AGORA2 Salmonella enterica subsp enterica serovar Heidelberg str B182: Glyoxylate and dicarboxylate metabolism
Organism: Salmonella enterica subsp enterica serovar Heidelberg str B182
13 reactions and 34 genes.

reaction | equation | compartment | EC | gene rule | PMID
2H3OGL: 2-Hydroxy-3-oxoadipate glyoxylate-lyase (carboxylating) | 2-Hydroxy-3-oxoadipate + CO2 <-> 2-Oxoglutarate + glyoxylate + H+ | cytosol | - | SU5_RS15410 | -
GLXCL: glyoxalate carboligase | 2 glyoxylate + H+ -> 2-Hydroxy-3-oxopropanoate + CO2 | cytosol | 4.1.1.47 | WP_001096865.1 or SU5_RS06470 | -
HPYRI: hydroxypyruvate isomerase | 3-hydroxypyruvate <-> 2-Hydroxy-3-oxopropanoate | cytosol | 5.3.1.22 | SU5_RS06475 or WP_000943590.1 or WP_001136888.1 or SU5_RS18050 | -
TRSAR: tartronate semialdehyde reductase irreversible | 2-Hydroxy-3-oxopropanoate + H+ + NADH -> D-glycerate + NAD+ | cytosol | - | (WP_000765810.1 or SU5_RS19840 or WP_000178106.1 or SU5_RS06480) or (WP_000765810.1 or SU5_RS19840 or WP_000178106.1 or SU5_RS06480) | -
GLYCK2: Glycerate Kinase | ATP + D-glycerate -> D-Glycerate 2-phosphate + ADP + H+ | cytosol | 2.7.1.165, 2.7.1.31 | SU5_RS16135 or SU5_RS11065 | -
TRSARry: tartronate semialdehyde reductase, NADP | 2-Hydroxy-3-oxopropanoate + H+ + NADPH <-> D-glycerate + NADP+ | cytosol | 1.1.1.60 | (SU5_RS06480 or WP_000178106.1 or SU5_RS19840 or WP_000765810.1) or (SU5_RS06480 or SU5_RS19840 or WP_000765810.1 or WP_000178106.1) | -
GLXO1: Glyoxylate Oxidase | glyoxylate + H2O + NAD+ -> 2 H+ + NADH + oxalate(2-) | cytosol | - | WP_000153505.1 or SU5_RS19245 or WP_000183988.1 or WP_001097680.1 | -
GLXS: Glyoxylate synthase, reversible | CoA + H+ + L-malate <-> Acetyl-CoA + glyoxylate + H2O | cytosol | 2.3.3.9 | 1160717.4.277_44.peg | -
FORAMD: formamidase | Formamide + H2O -> Formate + Ammonium | cytosol | 3.5.1.49 | - | -
FDH: Formate Dehydrogenase | Formate + NAD+ -> CO2 + NADH | cytosol | 1.2.1.2 | (SU5_RS11680 or SU5_RS11685) or SU5_RS11675 or (SU5_RS00765 or SU5_RS00760) or SU5_RS00750 or SU5_RS00755 or SU5_RS00770 | -
LCARS: lacaldehyde reductase (S-propane-1,2-diol forming) | H+ + (S)-lactaldehyde + NADH <-> (S)-propane-1,2-diol + NAD+ | cytosol | 1.1.1.77 | (WP_000009250.1 or SU5_RS18390 or WP_000013557.1) or (SU5_RS18390 or WP_000009250.1 or WP_000013557.1) | -
PGLYCP: Phosphoglycolate Phosphatase | 2-phosphonatoglycolate(3-) + H2O -> glycolate + phosphate | cytosol | 3.1.3.18 | SU5_RS20980 or WP_000359657.1 | -
TARTD: L(+)-tartrate dehydratase | L-tartrate -> H2O + Oxaloacetate | cytosol | 4.2.1.32 | SU5_RS20340 or (SU5_RS07695 or SU5_RS20345) | -

Genes: SU5_RS15410, SU5_RS11680, SU5_RS11685, SU5_RS11675, SU5_RS00765, SU5_RS00760, SU5_RS00750, SU5_RS00755, SU5_RS00770, WP_001096865.1, SU5_RS06470, WP_000153505.1, SU5_RS19245, WP_000183988.1, WP_001097680.1, 1160717.4.277_44.peg, SU5_RS16135, SU5_RS11065, SU5_RS06475, WP_000943590.1, WP_001136888.1, SU5_RS18050, WP_000009250.1, SU5_RS18390, WP_000013557.1, SU5_RS20980, WP_000359657.1, SU5_RS20340, SU5_RS07695, SU5_RS20345, WP_000765810.1, SU5_RS19840, WP_000178106.1, SU5_RS06480